Reactions with no subsystem in Saccharomyces cerevisiae S288C (part 12 of 12)
Subsystem of Model Exported from COBRA Toolbox (SysBioChalmers/workshops), a genome-scale metabolic model of Saccharomyces cerevisiae S288C. It holds 2249 reactions and 700 genes.

2017. PE phospholipase A2 (1-16:1, 2-18:1), lipid particle
   H2O + phosphatidylethanolamine (1-16:1, 2-18:1) → H+ + oleate + 1-acylglycerophosphoethanolamine (16:1)  (lipid particle)
   Genes: TGL4

2018. lysoPE (1-18:0) oleoyl-CoA acyltransferase, lipid particle
   oleoyl-CoA + 1-acylglycerophosphoethanolamine (18:0) → CoA + phosphatidylethanolamine (1-18:0, 2-18:1)  (lipid particle)
   Genes: TGL3

2019. PE phospholipase A2 (1-18:0, 2-18:1), lipid particle
   H2O + phosphatidylethanolamine (1-18:0, 2-18:1) → H+ + oleate + 1-acylglycerophosphoethanolamine (18:0)  (lipid particle)
   Genes: TGL4

2020. lysoPE (1-18:1) oleoyl-CoA acyltransferase, lipid particle
   oleoyl-CoA + 1-acylglycerophosphoethanolamine (18:1) → CoA + phosphatidylethanolamine (1-18:1, 2-18:1)  (lipid particle)
   Genes: TGL3

2021. PE phospholipase A2 (1-18:1, 2-18:1), lipid particle
   H2O + phosphatidylethanolamine (1-18:1, 2-18:1) → H+ + oleate + 1-acylglycerophosphoethanolamine (18:1)  (lipid particle)
   Genes: TGL4

2022. DAG lipase (1-16:0, 2-16:1), lipid particle
   diglyceride (1-16:0, 2-16:1) + H2O → H+ + palmitoleate + 1-monoglyceride (16:0)  (lipid particle)
   Genes: TGL3

2023. ergosteryl ester hydrolase (18:1), lipid particle
   H2O + ergosteryl oleate → ergosterol + H+ + oleate  (lipid particle)
   Genes: TGL1 or YEH1

2024. episteryl ester hydrolase (16:1), lipid particle
   H2O + episteryl palmitoleate → H+ + palmitoleate + episterol  (lipid particle)
   Genes: YEH1

2025. episteryl ester hydrolase (18:1), lipid particle
   H2O + episteryl oleate → H+ + oleate + episterol  (lipid particle)
   Genes: YEH1

2026. fecosteryl ester hydrolase (16:1), lipid particle
   H2O + fecosteryl palmitoleate → fecosterol + H+ + palmitoleate  (lipid particle)
   Genes: YEH1

2027. fecosteryl ester hydrolase (18:1), lipid particle
   H2O + fecosteryl oleate → fecosterol + H+ + oleate  (lipid particle)
   Genes: YEH1

2028. lanosteryl ester hydrolase (16:1), lipid particle
   H2O + lanosteryl palmitoleate → H+ + palmitoleate + lanosterol  (lipid particle)
   Genes: YEH1

2029. lanosteryl ester hydrolase (18:1), lipid particle
   H2O + lanosteryl oleate → H+ + oleate + lanosterol  (lipid particle)
   Genes: YEH1

2030. zymosteryl ester hydrolase (16:1), lipid particle
   H2O + zymosteryl palmitoleate → H+ + zymosterol + palmitoleate  (lipid particle)
   Genes: YEH1

2031. zymosteryl ester hydrolase (18:1), lipid particle
   H2O + zymosteryl oleate → H+ + zymosterol + oleate  (lipid particle)
   Genes: YEH1

2032. zymosteryl ester hydrolase (16:1), cell envelope
   H2O + zymosteryl palmitoleate → H+ + zymosterol + palmitoleate  (cell envelope)
   Genes: YEH2

2033. zymosteryl ester hydrolase (18:1), cell envelope
   H2O + zymosteryl oleate → H+ + zymosterol + oleate  (cell envelope)
   Genes: YEH2

2034. DAG lipase (1-16:0, 2-18:1), mitochondrion
   H2O + diglyceride (1-16:0, 2-18:1) → H+ + 1-monoglyceride (16:0) + oleate  (mitochondrion)
   Genes: TGL2

2035. DAG lipase (1-16:1, 2-18:1), mitochondrion
   H2O + diglyceride (1-16:1, 2-18:1) → H+ + oleate + 1-monoglyceride (16:1)  (mitochondrion)
   Genes: TGL2

2036. DAG lipase (1-18:0, 2-18:1), mitochondrion
   H2O + diglyceride (1-18:0, 2-18:1) → H+ + oleate + 1-monoglyceride (18:0)  (mitochondrion)
   Genes: TGL2

2037. DAG lipase (1-18:1, 2-18:1), mitochondrion
   H2O + diglyceride (1-18:1, 2-18:1) → H+ + oleate + 1-monoglyceride (18:1)  (mitochondrion)
   Genes: TGL2

2038. PC phospholipase A2 (1-16:0, 2-16:1), lipid particle
   H2O + phosphatidylcholine (1-16:0, 2-16:1) → H+ + palmitoleate + 1-acylglycerophosphocholine (16:0)  (lipid particle)
   Genes: TGL4

2039. PC phospholipase A2 (1-16:1, 2-16:1), lipid particle
   H2O + phosphatidylcholine (1-16:1, 2-16:1) → H+ + palmitoleate + 1-acylglycerophosphocholine (16:1)  (lipid particle)
   Genes: TGL4

2040. PC phospholipase A2 (1-18:0, 2-16:1), lipid particle
   H2O + phosphatidylcholine (1-18:0, 2-16:1) → H+ + palmitoleate + 1-acylglycerophosphocholine (18:0)  (lipid particle)
   Genes: TGL4

2041. PC phospholipase A2 (1-18:1, 2-16:1), lipid particle
   H2O + phosphatidylcholine (1-18:1, 2-16:1) → H+ + palmitoleate + 1-acylglycerophosphocholine (18:1)  (lipid particle)
   Genes: TGL4

2042. PC phospholipase A2 (1-16:0, 2-18:1), lipid particle
   H2O + phosphatidylcholine (1-16:0, 2-18:1) → H+ + oleate + 1-acylglycerophosphocholine (16:0)  (lipid particle)
   Genes: TGL4

2043. PC phospholipase A2 (1-16:1, 2-18:1), lipid particle
   H2O + phosphatidylcholine (1-16:1, 2-18:1) → H+ + oleate + 1-acylglycerophosphocholine (16:1)  (lipid particle)
   Genes: TGL4

2044. PC phospholipase A2 (1-18:0, 2-18:1), lipid particle
   H2O + phosphatidylcholine (1-18:0, 2-18:1) → H+ + oleate + 1-acylglycerophosphocholine (18:0)  (lipid particle)
   Genes: TGL4

2045. PC phospholipase A2 (1-18:1, 2-18:1), lipid particle
   H2O + phosphatidylcholine (1-18:1, 2-18:1) → H+ + oleate + 1-acylglycerophosphocholine (18:1)  (lipid particle)
   Genes: TGL4

2046. PE phospholipase A2 (1-16:0, 2-16:1), lipid particle
   H2O + phosphatidylethanolamine (1-16:0, 2-16:1) → H+ + palmitoleate + 1-acylglycerophosphoethanolamine (16:0)  (lipid particle)
   Genes: TGL4

2047. PE phospholipase A2 (1-16:1, 2-16:1), lipid particle
   H2O + phosphatidylethanolamine (1-16:1, 2-16:1) → H+ + palmitoleate + 1-acylglycerophosphoethanolamine (16:1)  (lipid particle)
   Genes: TGL4

2048. PE phospholipase A2 (1-18:0, 2-16:1), lipid particle
   H2O + phosphatidylethanolamine (1-18:0, 2-16:1) → H+ + palmitoleate + 1-acylglycerophosphoethanolamine (18:0)  (lipid particle)
   Genes: TGL4

2049. PE phospholipase A2 (1-18:1, 2-16:1), lipid particle
   H2O + phosphatidylethanolamine (1-18:1, 2-16:1) → H+ + palmitoleate + 1-acylglycerophosphoethanolamine (18:1)  (lipid particle)
   Genes: TGL4

2050. raffinose invertase
   raffinose → D-fructose + melibiose  (extracellular)
   Genes: HIS6

2051. isa IPC
   inositol-P-ceramide B' (C24) → 0.96 inositol-P-ceramide  (golgi)

2052. isa complex sphingolipid
   inositol-P-ceramide → 0.806452 complex sphingolipid  (golgi)

2053. isa IPC
   inositol-P-ceramide B' (C26) → inositol-P-ceramide  (golgi)

2054. isa IPC
   inositol-P-ceramide C (C24) → 0.96 inositol-P-ceramide  (golgi)

2055. isa IPC
   inositol-P-ceramide C (C26) → inositol-P-ceramide  (golgi)

2056. isa IPC
   inositol-P-ceramide A (C24) → 0.96 inositol-P-ceramide  (golgi)

2057. isa IPC
   inositol-P-ceramide A (C26) → inositol-P-ceramide  (golgi)

2058. isa IPC
   inositol-P-ceramide B (C24) → 0.96 inositol-P-ceramide  (golgi)

2059. isa IPC
   inositol-P-ceramide B (C26) → inositol-P-ceramide  (golgi)

2060. isa IPC
   inositol-P-ceramide D (C24) → 0.96 inositol-P-ceramide  (golgi)

2061. isa IPC
   inositol-P-ceramide D (C26) → inositol-P-ceramide  (golgi)

2062. isa IPC
   inositol-P-ceramide B' (C24) → 0.96 inositol-P-ceramide  (endoplasmic reticulum)

2063. isa IPC
   inositol-P-ceramide B' (C26) → inositol-P-ceramide  (endoplasmic reticulum)

2064. isa IPC
   inositol-P-ceramide C (C24) → 0.96 inositol-P-ceramide  (endoplasmic reticulum)

2065. isa IPC
   inositol-P-ceramide C (C26) → inositol-P-ceramide  (endoplasmic reticulum)

2066. isa IPC
   inositol-P-ceramide A (C24) → 0.96 inositol-P-ceramide  (endoplasmic reticulum)

2067. isa IPC
   inositol-P-ceramide A (C26) → inositol-P-ceramide  (endoplasmic reticulum)

2068. isa IPC
   inositol-P-ceramide B (C24) → 0.96 inositol-P-ceramide  (endoplasmic reticulum)

2069. isa IPC
   inositol-P-ceramide B (C26) → inositol-P-ceramide  (endoplasmic reticulum)

2070. isa IPC
   inositol-P-ceramide D (C24) → 0.96 inositol-P-ceramide  (endoplasmic reticulum)

2071. isa IPC
   inositol-P-ceramide D (C26) → inositol-P-ceramide  (endoplasmic reticulum)

2072. isa IPC
   inositol-P-ceramide B' (C24) → 0.96 inositol-P-ceramide  (mitochondrion)

2073. isa complex sphingolipid
   inositol-P-ceramide → 0.806452 complex sphingolipid  (mitochondrion)

2074. isa IPC
   inositol-P-ceramide B' (C26) → inositol-P-ceramide  (mitochondrion)

2075. isa IPC
   inositol-P-ceramide C (C24) → 0.96 inositol-P-ceramide  (mitochondrion)

2076. isa IPC
   inositol-P-ceramide C (C26) → inositol-P-ceramide  (mitochondrion)

2077. isa IPC
   inositol-P-ceramide A (C24) → 0.96 inositol-P-ceramide  (mitochondrion)

2078. isa IPC
   inositol-P-ceramide A (C26) → inositol-P-ceramide  (mitochondrion)

2079. isa IPC
   inositol-P-ceramide B (C24) → 0.96 inositol-P-ceramide  (mitochondrion)

2080. isa IPC
   inositol-P-ceramide B (C26) → inositol-P-ceramide  (mitochondrion)

2081. isa IPC
   inositol-P-ceramide D (C24) → 0.96 inositol-P-ceramide  (mitochondrion)

2082. isa IPC
   inositol-P-ceramide D (C26) → inositol-P-ceramide  (mitochondrion)

2083. isa M(IP)2C
   inositol phosphomannosylinositol phosphoceramide A (C24) → 0.967742 inositol phosphomannosylinositol phosphoceramide  (golgi)

2084. isa complex sphingolipid
   inositol phosphomannosylinositol phosphoceramide → complex sphingolipid  (golgi)

2085. isa M(IP)2C
   inositol phosphomannosylinositol phosphoceramide A (C26) → inositol phosphomannosylinositol phosphoceramide  (golgi)

2086. isa M(IP)2C
   inositol phosphomannosylinositol phosphoceramide B' (C24) → 0.967742 inositol phosphomannosylinositol phosphoceramide  (golgi)

2087. isa M(IP)2C
   inositol phosphomannosylinositol phosphoceramide B' (C26) → inositol phosphomannosylinositol phosphoceramide  (golgi)

2088. isa M(IP)2C
   inositol phosphomannosylinositol phosphoceramide B (C24) → 0.967742 inositol phosphomannosylinositol phosphoceramide  (golgi)

2089. isa M(IP)2C
   inositol phosphomannosylinositol phosphoceramide B (C26) → inositol phosphomannosylinositol phosphoceramide  (golgi)

2090. isa M(IP)2C
   inositol phosphomannosylinositol phosphoceramide C (C24) → 0.967742 inositol phosphomannosylinositol phosphoceramide  (golgi)

2091. isa M(IP)2C
   inositol phosphomannosylinositol phosphoceramide C (C26) → inositol phosphomannosylinositol phosphoceramide  (golgi)

2092. isa M(IP)2C
   inositol phosphomannosylinositol phosphoceramide D (C24) → 0.967742 inositol phosphomannosylinositol phosphoceramide  (golgi)

2093. isa M(IP)2C
   inositol phosphomannosylinositol phosphoceramide D (C26) → inositol phosphomannosylinositol phosphoceramide  (golgi)

2094. isa M(IP)2C
   inositol phosphomannosylinositol phosphoceramide A (C24) → 0.967742 inositol phosphomannosylinositol phosphoceramide  (endoplasmic reticulum)

2095. isa M(IP)2C
   inositol phosphomannosylinositol phosphoceramide A (C26) → inositol phosphomannosylinositol phosphoceramide  (endoplasmic reticulum)

2096. isa M(IP)2C
   inositol phosphomannosylinositol phosphoceramide B' (C24) → 0.967742 inositol phosphomannosylinositol phosphoceramide  (endoplasmic reticulum)

2097. isa M(IP)2C
   inositol phosphomannosylinositol phosphoceramide B' (C26) → inositol phosphomannosylinositol phosphoceramide  (endoplasmic reticulum)

2098. isa M(IP)2C
   inositol phosphomannosylinositol phosphoceramide B (C24) → 0.967742 inositol phosphomannosylinositol phosphoceramide  (endoplasmic reticulum)

2099. isa M(IP)2C
   inositol phosphomannosylinositol phosphoceramide B (C26) → inositol phosphomannosylinositol phosphoceramide  (endoplasmic reticulum)

2100. isa M(IP)2C
   inositol phosphomannosylinositol phosphoceramide C (C24) → 0.967742 inositol phosphomannosylinositol phosphoceramide  (endoplasmic reticulum)

2101. isa M(IP)2C
   inositol phosphomannosylinositol phosphoceramide C (C26) → inositol phosphomannosylinositol phosphoceramide  (endoplasmic reticulum)

2102. isa M(IP)2C
   inositol phosphomannosylinositol phosphoceramide D (C24) → 0.967742 inositol phosphomannosylinositol phosphoceramide  (endoplasmic reticulum)

2103. isa M(IP)2C
   inositol phosphomannosylinositol phosphoceramide D (C26) → inositol phosphomannosylinositol phosphoceramide  (endoplasmic reticulum)

2104. isa M(IP)2C
   inositol phosphomannosylinositol phosphoceramide A (C24) → 0.967742 inositol phosphomannosylinositol phosphoceramide  (mitochondrion)

2105. isa complex sphingolipid
   inositol phosphomannosylinositol phosphoceramide → complex sphingolipid  (mitochondrion)

2106. isa M(IP)2C
   inositol phosphomannosylinositol phosphoceramide A (C26) → inositol phosphomannosylinositol phosphoceramide  (mitochondrion)

2107. isa M(IP)2C
   inositol phosphomannosylinositol phosphoceramide B' (C24) → 0.967742 inositol phosphomannosylinositol phosphoceramide  (mitochondrion)

2108. isa M(IP)2C
   inositol phosphomannosylinositol phosphoceramide B' (C26) → inositol phosphomannosylinositol phosphoceramide  (mitochondrion)

2109. isa M(IP)2C
   inositol phosphomannosylinositol phosphoceramide B (C24) → 0.967742 inositol phosphomannosylinositol phosphoceramide  (mitochondrion)

2110. isa M(IP)2C
   inositol phosphomannosylinositol phosphoceramide B (C26) → inositol phosphomannosylinositol phosphoceramide  (mitochondrion)

2111. isa M(IP)2C
   inositol phosphomannosylinositol phosphoceramide C (C24) → 0.967742 inositol phosphomannosylinositol phosphoceramide  (mitochondrion)

2112. isa M(IP)2C
   inositol phosphomannosylinositol phosphoceramide C (C26) → inositol phosphomannosylinositol phosphoceramide  (mitochondrion)

2113. isa M(IP)2C
   inositol phosphomannosylinositol phosphoceramide D (C24) → 0.967742 inositol phosphomannosylinositol phosphoceramide  (mitochondrion)

2114. isa M(IP)2C
   inositol phosphomannosylinositol phosphoceramide D (C26) → inositol phosphomannosylinositol phosphoceramide  (mitochondrion)

2115. isa MIPC
   mannosylinositol phosphorylceramide B' (C24) → 0.964286 mannosylinositol phosphorylceramide  (endoplasmic reticulum)

2116. isa MIPC
   mannosylinositol phosphorylceramide B' (C26) → mannosylinositol phosphorylceramide  (endoplasmic reticulum)

2117. isa MIPC
   mannosylinositol phosphorylceramide C (C24) → 0.964286 mannosylinositol phosphorylceramide  (endoplasmic reticulum)

2118. isa MIPC
   mannosylinositol phosphorylceramide C (C26) → mannosylinositol phosphorylceramide  (endoplasmic reticulum)

2119. isa MIPC
   mannosylinositol phosphorylceramide A (C24) → 0.964286 mannosylinositol phosphorylceramide  (endoplasmic reticulum)

2120. isa MIPC
   mannosylinositol phosphorylceramide A (C26) → mannosylinositol phosphorylceramide  (endoplasmic reticulum)

2121. isa MIPC
   mannosylinositol phosphorylceramide B (C24) → 0.964286 mannosylinositol phosphorylceramide  (endoplasmic reticulum)

2122. isa MIPC
   mannosylinositol phosphorylceramide B (C26) → mannosylinositol phosphorylceramide  (endoplasmic reticulum)

2123. isa MIPC
   mannosylinositol phosphorylceramide D (C24) → 0.964286 mannosylinositol phosphorylceramide  (endoplasmic reticulum)

2124. isa MIPC
   mannosylinositol phosphorylceramide D (C26) → mannosylinositol phosphorylceramide  (endoplasmic reticulum)

2125. isa MIPC
   mannosylinositol phosphorylceramide B' (C24) → 0.964286 mannosylinositol phosphorylceramide  (mitochondrion)

2126. isa complex sphingolipid
   mannosylinositol phosphorylceramide → 0.903226 complex sphingolipid  (mitochondrion)

2127. isa MIPC
   mannosylinositol phosphorylceramide B' (C26) → mannosylinositol phosphorylceramide  (mitochondrion)

2128. isa MIPC
   mannosylinositol phosphorylceramide C (C24) → 0.964286 mannosylinositol phosphorylceramide  (mitochondrion)

2129. isa MIPC
   mannosylinositol phosphorylceramide C (C26) → mannosylinositol phosphorylceramide  (mitochondrion)

2130. isa MIPC
   mannosylinositol phosphorylceramide A (C24) → 0.964286 mannosylinositol phosphorylceramide  (mitochondrion)

2131. isa MIPC
   mannosylinositol phosphorylceramide A (C26) → mannosylinositol phosphorylceramide  (mitochondrion)

2132. isa MIPC
   mannosylinositol phosphorylceramide B (C24) → 0.964286 mannosylinositol phosphorylceramide  (mitochondrion)

2133. isa MIPC
   mannosylinositol phosphorylceramide B (C26) → mannosylinositol phosphorylceramide  (mitochondrion)

2134. isa MIPC
   mannosylinositol phosphorylceramide D (C24) → 0.964286 mannosylinositol phosphorylceramide  (mitochondrion)

2135. isa MIPC
   mannosylinositol phosphorylceramide D (C26) → mannosylinositol phosphorylceramide  (mitochondrion)

2136. isa fatty acid for myristate
   myristate → 0.538462 fatty acid  (cytoplasm)

2137. isa fatty acid for palmitate
   palmitate → 0.615385 fatty acid  (cytoplasm)

2138. isa fatty acid for palmitoleate
   palmitoleate → 0.615385 fatty acid  (cytoplasm)

2139. isa fatty acid for stearate
   stearate → 0.692308 fatty acid  (cytoplasm)

2140. isa fatty acid for oleate
   oleate → 0.692308 fatty acid  (cytoplasm)

2141. 5'-nucleotidase (AMP)
   AMP + H2O → adenosine + phosphate  (cytoplasm)

2142. 5'-nucleotidase (dCMP)
   dCMP + H2O → deoxycytidine + phosphate  (cytoplasm)

2143. deoxycytidine deaminase
   deoxycytidine + H+ + H2O → 2'-deoxyuridine + ammonium  (cytoplasm)
   Genes: CDD1

2144. 5-formyltetrahydrofolate:10-formyltetrahydrofolate isomerase
   5-formyltetrahydrofolic acid + ATP + H2O → 10-formyl-THF + ADP + H+ + phosphate  (cytoplasm)

2145. bicarbonate formation
   CO2 + H2O ⇌ bicarbonate + H+  (mitochondrion)

2146. bicarbonate formation
   CO2 + H2O ⇌ bicarbonate + H+  (nucleus)

2147. bicarbonate formation
   CO2 + H2O ⇌ bicarbonate + H+  (cytoplasm)

2148. bicarbonate formation
   CO2 + H2O ⇌ bicarbonate + H+  (extracellular)

2149. CMP nucleosidase
   CMP + H2O → cytosine + ribose-5-phosphate  (cytoplasm)

2150. cytosine deaminase
   cytosine + H+ + H2O → ammonium + uracil  (cytoplasm)
   Genes: FCY1

2151. cytidylate kinase (CMP)
   ATP + CMP → ADP + CDP  (cytoplasm)

2152. ATP deamination
   ATP + H+ + H2O → ammonium + ITP  (cytoplasm)

2153. nucleoside triphosphatase
   H2O + ITP → H+ + IDP + phosphate  (cytoplasm)
   Genes: YND1

2154. nucleoside diphosphatase
   H2O + IDP → H+ + IMP + phosphate  (cytoplasm)
   Genes: YND1

2155. nucleoside diphosphate kinase
   ATP + IDP → ADP + ITP  (cytoplasm)
   Genes: YNK1

2156. ADP deamination
   ADP + H+ + H2O → ammonium + IDP  (cytoplasm)

2157. fructose-1-phosphate kinase
   ATP + D-fructose 1-phosphate → ADP + D-fructose 1,6-bisphosphate + H+  (cytoplasm)

2158. L-1-pyrroline-3-hydroxy-5-carboxylate spontaneous conversion to L-4-hydroxyglutamate semialdehyde
   1-pyrroline-3-hydroxy-5-carboxylic acid + H+ + H2O → L-4-hydroxyglutamic semialdehyde  (mitochondrion)

2159. glycerol-3-phosphate dehydrogenase (fad)
   FAD + glycerol 3-phosphate → dihydroxyacetone phosphate + FADH2  (mitochondrion)
   Genes: GUT2

2160. glycerol-3-phosphate dehydrogenase (NAD)
   dihydroxyacetone phosphate + H+ + NADH → glycerol 3-phosphate + NAD  (mitochondrion)
   Genes: GPD2

2161. hydrogen peroxide reductase (thioredoxin)
   hydrogen peroxide + TRX1 → 2 H2O + TRX1 disulphide  (mitochondrion)
   Genes: PRX1 and TRX3

2162. thioredoxin reductase (NADPH)
   H+ + NADPH + TRX1 disulphide → NADP(+) + TRX1  (mitochondrion)
   Genes: (TRX3 and TRR2) or (TRX3 and GLR1)

2163. isocitrate dehydrogenase (NADP+), peroxisomal
   isocitrate + NADP(+) → 2-oxoglutarate + CO2 + NADPH  (peroxisome)
   Genes: IDP3

2164. fatty-acid--CoA ligase (hexadecenoate), peroxisome
   ATP + CoA + palmitoleate ⇌ AMP + diphosphate + palmitoleoyl-CoA  (peroxisome)
   Genes: FAA2

2165. peroxisomal acyl-CoA thioesterase (16:1)
   H2O + palmitoleoyl-CoA → CoA + H+ + palmitoleate  (peroxisome)
   Genes: TES1

2166. acyl-CoA oxidase (palmitoleoyl-CoA)
   oxygen + palmitoleoyl-CoA → hydrogen peroxide + trans-2,cis-9-hexadecadienoyl-CoA  (peroxisome)
   Genes: POX1

2167. 2-enoyl-CoA hydratase (3-hydroxy-cis-hexadec-9-enoyl-CoA)
   H2O + trans-2,cis-9-hexadecadienoyl-CoA → (R)-3-hydroxy-cis-hexadec-9-enoyl-CoA  (peroxisome)
   Genes: FOX2

2168. 3-hydroxyacyl-CoA dehydrogenase (3-oxo-cis-hexadec-9-enoyl-CoA)
   NAD + (R)-3-hydroxy-cis-hexadec-9-enoyl-CoA → H+ + NADH + 3-oxo-cis-hexadec-9-enoyl-CoA  (peroxisome)
   Genes: FOX2

2169. acetyl-CoA C-acyltransferase (cis-tetradec-7-enoyl-CoA)
   CoA + 3-oxo-cis-hexadec-9-enoyl-CoA → acetyl-CoA + cis-tetradec-7-enoyl-CoA  (peroxisome)
   Genes: POT1

2170. acyl-CoA oxidase (cis-tetradec-7-enoyl-CoA)
   oxygen + cis-tetradec-7-enoyl-CoA → hydrogen peroxide + trans-2,cis-7-tetradecadienoyl-CoA  (peroxisome)
   Genes: POX1

2171. 2-enoyl-CoA hydratase (3-hydroxy-cis-tetradec-7-enoyl-CoA)
   H2O + trans-2,cis-7-tetradecadienoyl-CoA → (R)-3-hydroxy-cis-tetradec-7-enoyl-CoA  (peroxisome)
   Genes: FOX2

2172. 3-hydroxyacyl-CoA dehydrogenase (3-oxo-cis-tetradec-7-enoyl-CoA)
   NAD + (R)-3-hydroxy-cis-tetradec-7-enoyl-CoA → H+ + NADH + 3-oxo-cis-tetradec-7-enoyl-CoA  (peroxisome)
   Genes: FOX2

2173. acetyl-CoA C-acyltransferase (cis-dodec-5-enoyl-CoA)
   CoA + 3-oxo-cis-tetradec-7-enoyl-CoA → acetyl-CoA + cis-dodec-5-enoyl-CoA  (peroxisome)
   Genes: POT1

2174. acyl-CoA oxidase (cis-dodec-5-enoyl-CoA)
   oxygen + cis-dodec-5-enoyl-CoA → hydrogen peroxide + trans-2,cis-5-dodecadienoyl-CoA  (peroxisome)
   Genes: POX1

2175. 2-enoyl-CoA hydratase (3-hydroxy-cis-dodec-5-enoyl-CoA)
   H2O + trans-2,cis-5-dodecadienoyl-CoA → (R)-3-hydroxy-cis-dodec-5-enoyl-CoA  (peroxisome)
   Genes: FOX2

2176. 3-hydroxyacyl-CoA dehydrogenase (3-oxo-cis-dodec-5-enoyl-CoA)
   NAD + (R)-3-hydroxy-cis-dodec-5-enoyl-CoA → H+ + NADH + 3-oxo-cis-dodec-5-enoyl-CoA  (peroxisome)
   Genes: FOX2

2177. acetyl-CoA C-acyltransferase (cis-dec-3-enoyl-CoA)
   CoA + 3-oxo-cis-dodec-5-enoyl-CoA → acetyl-CoA + cis-dec-3-enoyl-CoA  (peroxisome)
   Genes: POT1

2178. delta3,delta2-enoyl-CoA isomerase (cis-dec-3-enoyl-CoA)
   cis-dec-3-enoyl-CoA → trans-dec-2-enoyl-CoA  (peroxisome)
   Genes: ECI1

2179. delta3,delta2-enoyl-CoA isomerase (trans-2,cis-5-dodecadienoyl-CoA)
   trans-2,cis-5-dodecadienoyl-CoA → trans-3,cis-5-dodecadienoyl-CoA  (peroxisome)
   Genes: ECI1

2180. delta(3,5)-delta(2,4)-dienoyl-CoA isomerase (trans-3,cis-5-dodecadienoyl-CoA)
   trans-3,cis-5-dodecadienoyl-CoA → trans-2,trans-4-dodecadienoyl-CoA  (peroxisome)
   Genes: DCI1

2181. 2,4-dienoyl-CoA reductase (trans-2,trans-4-dodecadienoyl-CoA)
   H+ + NADPH + trans-2,trans-4-dodecadienoyl-CoA → NADP(+) + trans-dodec-3-enoyl-CoA  (peroxisome)
   Genes: SPS19

2182. delta3,delta2-enoyl-CoA isomerase (trans-dodec-3-enoyl-CoA)
   trans-dodec-3-enoyl-CoA → trans-dodec-2-enoyl-CoA  (peroxisome)
   Genes: ECI1

2183. fatty-acid--CoA ligase (octadecenoate), peroxisome
   ATP + CoA + oleate ⇌ AMP + diphosphate + oleoyl-CoA  (peroxisome)
   Genes: FAA2

2184. peroxisomal acyl-CoA thioesterase (18:1)
   H2O + oleoyl-CoA → CoA + H+ + oleate  (peroxisome)
   Genes: TES1

2185. acyl-CoA oxidase (oleoyl-CoA)
   oleoyl-CoA + oxygen → hydrogen peroxide + trans-2,cis-9-octadecadienoyl-CoA  (peroxisome)
   Genes: POX1

2186. 2-enoyl-CoA hydratase (3-hydroxy-cis-octadec-9-enoyl-CoA)
   H2O + trans-2,cis-9-octadecadienoyl-CoA → (R)-3-hydroxy-cis-octadec-9-enoyl-CoA  (peroxisome)
   Genes: FOX2

2187. 3-hydroxyacyl-CoA dehydrogenase (3-oxo-cis-octadec-9-enoyl-CoA)
   NAD + (R)-3-hydroxy-cis-octadec-9-enoyl-CoA → H+ + NADH + 3-oxo-cis-octadec-9-enoyl-CoA  (peroxisome)
   Genes: FOX2

2188. acetyl-CoA C-acyltransferase (cis-hexadec-7-enoyl-CoA)
   CoA + 3-oxo-cis-octadec-9-enoyl-CoA → acetyl-CoA + cis-hexadec-7-enoyl-CoA  (peroxisome)
   Genes: POT1

2189. acyl-CoA oxidase (cis-hexadec-7-enoyl-CoA)
   oxygen + cis-hexadec-7-enoyl-CoA → hydrogen peroxide + trans-2,cis-7-hexadecadienoyl-CoA  (peroxisome)
   Genes: POX1

2190. 2-enoyl-CoA hydratase (3-hydroxy-cis-hexadec-7-enoyl-CoA)
   H2O + trans-2,cis-7-hexadecadienoyl-CoA → (R)-3-hydroxy-cis-hexadec-7-enoyl-CoA  (peroxisome)
   Genes: FOX2

2191. 3-hydroxyacyl-CoA dehydrogenase (3-oxo-cis-hexadec-7-enoyl-CoA)
   NAD + (R)-3-hydroxy-cis-hexadec-7-enoyl-CoA → H+ + NADH + 3-oxo-cis-hexadec-7-enoyl-CoA  (peroxisome)
   Genes: FOX2

2192. acetyl-CoA C-acyltransferase (cis-tetradec-5-enoyl-CoA)
   CoA + 3-oxo-cis-hexadec-7-enoyl-CoA → acetyl-CoA + cis-tetradec-5-enoyl-CoA  (peroxisome)
   Genes: POT1

2193. acyl-CoA oxidase (cis-tetradec-5-enoyl-CoA)
   oxygen + cis-tetradec-5-enoyl-CoA → hydrogen peroxide + trans-2,cis-5-tetradecadienoyl-CoA  (peroxisome)
   Genes: POX1

2194. 2-enoyl-CoA hydratase (3-hydroxy-cis-tetradec-5-enoyl-CoA)
   H2O + trans-2,cis-5-tetradecadienoyl-CoA → (R)-3-hydroxy-cis-tetradec-5-enoyl-CoA  (peroxisome)
   Genes: FOX2

2195. 3-hydroxyacyl-CoA dehydrogenase (3-oxo-cis-tetradec-5-enoyl-CoA)
   NAD + (R)-3-hydroxy-cis-tetradec-5-enoyl-CoA → H+ + NADH + 3-oxo-cis-tetradec-5-enoyl-CoA  (peroxisome)
   Genes: FOX2

2196. acetyl-CoA C-acyltransferase (cis-dodec-3-enoyl-CoA)
   CoA + 3-oxo-cis-tetradec-5-enoyl-CoA → acetyl-CoA + cis-dodec-3-enoyl-CoA  (peroxisome)
   Genes: POT1

2197. delta3,delta2-enoyl-CoA isomerase (cis-dodec-3-enoyl-CoA)
   cis-dodec-3-enoyl-CoA → trans-dodec-2-enoyl-CoA  (peroxisome)
   Genes: ECI1

2198. delta3,delta2-enoyl-CoA isomerase (trans-2,cis-5-tetradecadienoyl-CoA)
   trans-2,cis-5-tetradecadienoyl-CoA → trans-3,cis-5-tetradecadienoyl-CoA  (peroxisome)
   Genes: ECI1

2199. delta(3,5)-delta(2,4)-dienoyl-CoA isomerase (trans-3,cis-5-tetradecadienoyl-CoA)
   trans-3,cis-5-tetradecadienoyl-CoA → trans-2,trans-4-tetradecadienoyl-CoA  (peroxisome)
   Genes: DCI1

2200. 2,4-dienoyl-CoA reductase (trans-2,trans-4-tetradecadienoyl-CoA)
   H+ + NADPH + trans-2,trans-4-tetradecadienoyl-CoA → NADP(+) + trans-tetradec-3-enoyl-CoA  (peroxisome)
   Genes: SPS19

2201. delta3,delta2-enoyl-CoA isomerase (trans-tetradec-3-enoyl-CoA)
   trans-tetradec-3-enoyl-CoA → trans-tetradec-2-enoyl-CoA  (peroxisome)
   Genes: ECI1

2202. PA phosphatase (1-16:0, 2-16:1), vacuolar membrane
   phosphatidate (1-16:0, 2-16:1) + H2O → phosphate + diglyceride (1-16:0, 2-16:1)  (vacuolar membrane)
   Genes: DPP1

2203. PA phosphatase (1-16:0, 2-18:1), vacuolar membrane
   H2O + phosphatidate (1-16:0, 2-18:1) → phosphate + diglyceride (1-16:0, 2-18:1)  (vacuolar membrane)
   Genes: DPP1

2204. PA phosphatase (1-16:1, 2-16:1), vacuolar membrane
   H2O + phosphatidate (1-16:1, 2-16:1) → phosphate + diglyceride (1-16:1, 2-16:1)  (vacuolar membrane)
   Genes: DPP1

2205. PA phosphatase (1-16:1, 2-18:1), vacuolar membrane
   H2O + phosphatidate (1-16:1, 2-18:1) → phosphate + diglyceride (1-16:1, 2-18:1)  (vacuolar membrane)
   Genes: DPP1

2206. PA phosphatase (1-18:0, 2-16:1), vacuolar membrane
   H2O + phosphatidate (1-18:0, 2-16:1) → phosphate + diglyceride (1-18:0, 2-16:1)  (vacuolar membrane)
   Genes: DPP1

2207. PA phosphatase (1-18:0, 2-18:1), vacuolar membrane
   H2O + phosphatidate (1-18:0, 2-18:1) → phosphate + diglyceride (1-18:0, 2-18:1)  (vacuolar membrane)
   Genes: DPP1

2208. PA phosphatase (1-18:1, 2-16:1), vacuolar membrane
   H2O + phosphatidate (1-18:1, 2-16:1) → phosphate + diglyceride (1-18:1, 2-16:1)  (vacuolar membrane)
   Genes: DPP1

2209. PA phosphatase (1-18:1, 2-18:1), vacuolar membrane
   H2O + phosphatidate (1-18:1, 2-18:1) → phosphate + diglyceride (1-18:1, 2-18:1)  (vacuolar membrane)
   Genes: DPP1

2210. PA phosphatase (1-16:0, 2-16:1), Golgi membrane
   phosphatidate (1-16:0, 2-16:1) + H2O → phosphate + diglyceride (1-16:0, 2-16:1)  (golgi membrane)
   Genes: LPP1

2211. PA phosphatase (1-16:0, 2-18:1), Golgi membrane
   H2O + phosphatidate (1-16:0, 2-18:1) → phosphate + diglyceride (1-16:0, 2-18:1)  (golgi membrane)
   Genes: LPP1

2212. PA phosphatase (1-16:1, 2-16:1), Golgi membrane
   H2O + phosphatidate (1-16:1, 2-16:1) → phosphate + diglyceride (1-16:1, 2-16:1)  (golgi membrane)
   Genes: LPP1

2213. PA phosphatase (1-16:1, 2-18:1), Golgi membrane
   H2O + phosphatidate (1-16:1, 2-18:1) → phosphate + diglyceride (1-16:1, 2-18:1)  (golgi membrane)
   Genes: LPP1

2214. PA phosphatase (1-18:0, 2-16:1), Golgi membrane
   H2O + phosphatidate (1-18:0, 2-16:1) → phosphate + diglyceride (1-18:0, 2-16:1)  (golgi membrane)
   Genes: LPP1

2215. PA phosphatase (1-18:0, 2-18:1), Golgi membrane
   H2O + phosphatidate (1-18:0, 2-18:1) → phosphate + diglyceride (1-18:0, 2-18:1)  (golgi membrane)
   Genes: LPP1

2216. PA phosphatase (1-18:1, 2-16:1), Golgi membrane
   H2O + phosphatidate (1-18:1, 2-16:1) → phosphate + diglyceride (1-18:1, 2-16:1)  (golgi membrane)
   Genes: LPP1

2217. PA phosphatase (1-18:1, 2-18:1), Golgi membrane
   H2O + phosphatidate (1-18:1, 2-18:1) → phosphate + diglyceride (1-18:1, 2-18:1)  (golgi membrane)
   Genes: LPP1

2218. DGPP phosphatase (1-16:0, 2-16:1), vacuolar membrane
   H2O + 1,2-diacylglycerol 3-diphosphate (1-16:0, 2-16:1) → phosphatidate (1-16:0, 2-16:1) + phosphate + H+  (vacuolar membrane)
   Genes: DPP1

2219. PA kinase (1-16:0, 2-16:1), vacuolar membrane
   phosphatidate (1-16:0, 2-16:1) + ATP ⇌ ADP + 1,2-diacylglycerol 3-diphosphate (1-16:0, 2-16:1)  (vacuolar membrane)

2220. DGPP phosphatase (1-16:1, 2-16:1), vacuolar membrane
   H2O + 1,2-diacylglycerol 3-diphosphate (1-16:1, 2-16:1) → phosphate + phosphatidate (1-16:1, 2-16:1) + H+  (vacuolar membrane)
   Genes: DPP1

2221. PA kinase (1-16:1, 2-16:1), vacuolar membrane
   phosphatidate (1-16:1, 2-16:1) + ATP ⇌ ADP + 1,2-diacylglycerol 3-diphosphate (1-16:1, 2-16:1)  (vacuolar membrane)

2222. DGPP phosphatase (1-18:0, 2-16:1), vacuolar membrane
   H2O + 1,2-diacylglycerol 3-diphosphate (1-18:0, 2-16:1) → phosphate + phosphatidate (1-18:0, 2-16:1) + H+  (vacuolar membrane)
   Genes: DPP1

2223. PA kinase (1-18:0, 2-16:1), vacuolar membrane
   phosphatidate (1-18:0, 2-16:1) + ATP ⇌ ADP + 1,2-diacylglycerol 3-diphosphate (1-18:0, 2-16:1)  (vacuolar membrane)

2224. DGPP phosphatase (1-18:1, 2-16:1), vacuolar membrane
   H2O + 1,2-diacylglycerol 3-diphosphate (1-18:1, 2-16:1) → phosphate + phosphatidate (1-18:1, 2-16:1) + H+  (vacuolar membrane)
   Genes: DPP1

2225. PA kinase (1-18:1, 2-16:1), vacuolar membrane
   phosphatidate (1-18:1, 2-16:1) + ATP ⇌ ADP + 1,2-diacylglycerol 3-diphosphate (1-18:1, 2-16:1)  (vacuolar membrane)

2226. DGPP phosphatase (1-16:0, 2-18:1), vacuolar membrane
   H2O + 1,2-diacylglycerol 3-diphosphate (1-16:0, 2-18:1) → phosphate + phosphatidate (1-16:0, 2-18:1) + H+  (vacuolar membrane)
   Genes: DPP1

2227. PA kinase (1-16:0, 2-18:1), vacuolar membrane
   phosphatidate (1-16:0, 2-18:1) + ATP ⇌ ADP + 1,2-diacylglycerol 3-diphosphate (1-16:0, 2-18:1)  (vacuolar membrane)

2228. DGPP phosphatase (1-16:1, 2-18:1), vacuolar membrane
   H2O + 1,2-diacylglycerol 3-diphosphate (1-16:1, 2-18:1) → phosphate + phosphatidate (1-16:1, 2-18:1) + H+  (vacuolar membrane)
   Genes: DPP1

2229. PA kinase (1-16:1, 2-18:1), vacuolar membrane
   phosphatidate (1-16:1, 2-18:1) + ATP ⇌ ADP + 1,2-diacylglycerol 3-diphosphate (1-16:1, 2-18:1)  (vacuolar membrane)

2230. DGPP phosphatase (1-18:0, 2-18:1), vacuolar membrane
   H2O + 1,2-diacylglycerol 3-diphosphate (1-18:0, 2-18:1) → phosphate + phosphatidate (1-18:0, 2-18:1) + H+  (vacuolar membrane)
   Genes: DPP1

2231. PA kinase (1-18:0, 2-18:1), vacuolar membrane
   phosphatidate (1-18:0, 2-18:1) + ATP ⇌ ADP + 1,2-diacylglycerol 3-diphosphate (1-18:0, 2-18:1)  (vacuolar membrane)

2232. DGPP phosphatase (1-18:1, 2-18:1), vacuolar membrane
   H2O + 1,2-diacylglycerol 3-diphosphate (1-18:1, 2-18:1) → phosphate + phosphatidate (1-18:1, 2-18:1) + H+  (vacuolar membrane)
   Genes: DPP1

2233. PA kinase (1-18:1, 2-18:1), vacuolar membrane
   phosphatidate (1-18:1, 2-18:1) + ATP ⇌ ADP + 1,2-diacylglycerol 3-diphosphate (1-18:1, 2-18:1)  (vacuolar membrane)

2234. DGPP phosphatase (1-16:0, 2-16:1), Golgi membrane
   H2O + 1,2-diacylglycerol 3-diphosphate (1-16:0, 2-16:1) → phosphatidate (1-16:0, 2-16:1) + phosphate + H+  (golgi membrane)
   Genes: LPP1

2235. PA kinase (1-16:0, 2-16:1), Golgi membrane
   phosphatidate (1-16:0, 2-16:1) + ATP ⇌ ADP + 1,2-diacylglycerol 3-diphosphate (1-16:0, 2-16:1)  (golgi membrane)

2236. DGPP phosphatase (1-16:1, 2-16:1), Golgi membrane
   H2O + 1,2-diacylglycerol 3-diphosphate (1-16:1, 2-16:1) → phosphate + phosphatidate (1-16:1, 2-16:1) + H+  (golgi membrane)
   Genes: LPP1

2237. PA kinase (1-16:1, 2-16:1), Golgi membrane
   phosphatidate (1-16:1, 2-16:1) + ATP ⇌ ADP + 1,2-diacylglycerol 3-diphosphate (1-16:1, 2-16:1)  (golgi membrane)

2238. DGPP phosphatase (1-18:0, 2-16:1), Golgi membrane
   H2O + 1,2-diacylglycerol 3-diphosphate (1-18:0, 2-16:1) → phosphate + phosphatidate (1-18:0, 2-16:1) + H+  (golgi membrane)
   Genes: LPP1

2239. PA kinase (1-18:0, 2-16:1), Golgi membrane
   phosphatidate (1-18:0, 2-16:1) + ATP ⇌ ADP + 1,2-diacylglycerol 3-diphosphate (1-18:0, 2-16:1)  (golgi membrane)

2240. DGPP phosphatase (1-18:1, 2-16:1), Golgi membrane
   H2O + 1,2-diacylglycerol 3-diphosphate (1-18:1, 2-16:1) → phosphate + phosphatidate (1-18:1, 2-16:1) + H+  (golgi membrane)
   Genes: LPP1

2241. PA kinase (1-18:1, 2-16:1), Golgi membrane
   phosphatidate (1-18:1, 2-16:1) + ATP ⇌ ADP + 1,2-diacylglycerol 3-diphosphate (1-18:1, 2-16:1)  (golgi membrane)

2242. DGPP phosphatase (1-16:0, 2-18:1), Golgi membrane
   H2O + 1,2-diacylglycerol 3-diphosphate (1-16:0, 2-18:1) → phosphate + phosphatidate (1-16:0, 2-18:1) + H+  (golgi membrane)
   Genes: LPP1

2243. PA kinase (1-16:0, 2-18:1), Golgi membrane
   phosphatidate (1-16:0, 2-18:1) + ATP ⇌ ADP + 1,2-diacylglycerol 3-diphosphate (1-16:0, 2-18:1)  (golgi membrane)

2244. DGPP phosphatase (1-16:1, 2-18:1), Golgi membrane
   H2O + 1,2-diacylglycerol 3-diphosphate (1-16:1, 2-18:1) → phosphate + phosphatidate (1-16:1, 2-18:1) + H+  (golgi membrane)
   Genes: LPP1

2245. PA kinase (1-16:1, 2-18:1), Golgi membrane
   phosphatidate (1-16:1, 2-18:1) + ATP ⇌ ADP + 1,2-diacylglycerol 3-diphosphate (1-16:1, 2-18:1)  (golgi membrane)

2246. DGPP phosphatase (1-18:0, 2-18:1), Golgi membrane
   H2O + 1,2-diacylglycerol 3-diphosphate (1-18:0, 2-18:1) → phosphate + phosphatidate (1-18:0, 2-18:1) + H+  (golgi membrane)
   Genes: LPP1

2247. PA kinase (1-18:0, 2-18:1), Golgi membrane
   phosphatidate (1-18:0, 2-18:1) + ATP ⇌ ADP + 1,2-diacylglycerol 3-diphosphate (1-18:0, 2-18:1)  (golgi membrane)

2248. DGPP phosphatase (1-18:1, 2-18:1), Golgi membrane
   H2O + 1,2-diacylglycerol 3-diphosphate (1-18:1, 2-18:1) → phosphate + phosphatidate (1-18:1, 2-18:1) + H+  (golgi membrane)
   Genes: LPP1

2249. PA kinase (1-18:1, 2-18:1), Golgi membrane
   phosphatidate (1-18:1, 2-18:1) + ATP ⇌ ADP + 1,2-diacylglycerol 3-diphosphate (1-18:1, 2-18:1)  (golgi membrane)